One subsystem of SRR9220227.asm1 (Gibbons-Lab/2021_microbiome_course_data), a genome-scale metabolic model of an organism or community that the file does not name: 106 reactions and 118 genes.
The model file names no subsystems; reactions are grouped by the subsystem or pathway that their identifiers have in BiGG, VMH, KEGG or MetaCyc, so a group may be only a fragment of its pathway.

- Arsenate + 2 Reduced glutathione + 2 H+ => Arsenite + Oxidized glutathione + H2O in the cytosol. Arsenate reductase (EC 1.20.4.1), encoded by k141_274_94 or (k141_270_83 and k141_42_18).
- Calcium [cytosol] + H+ [periplasm] => Calcium [periplasm] + H+ [cytosol]. Calcium (Ca+2) transport out via proton antiport (periplasm), encoded by k141_824_54.
- Calcium [cytosol] + Sodium [periplasm] <=> Calcium [periplasm] + Sodium [cytosol]. Calcium / sodium antiporter (1:1), encoded by k141_511_78.
- 2 Coprogen + Reduced FMN => 2 Coprogen unloaded (no Fe(III)) + 2 Fe2+ + FMN C17H19N4O9P + 2 H+ in the cytosol. Coprogen(Fe(III)) reductase, no gene assigned.
- Coprogen unloaded (no Fe(III)) [cytosol] + H+ [periplasm] => Coprogen unloaded (no Fe(III)) [periplasm] + H+ [cytosol]. Coprogen unloaded secretion, no gene assigned.
- Coprogen unloaded (no Fe(III)) [periplasm] + H+ [periplasm] => Coprogen unloaded (no Fe(III)) [extracellular space] + H+ [cytosol]. Coprogen unloaded secretion (extracellular), no gene assigned.
- Fe2+ [cytosol] + H+ [periplasm] => Fe2+ [periplasm] + H+ [cytosol]. Iron (Fe+2) transport out via proton antiport (periplasm), encoded by k141_400_25.
- ATP [cytosol] + Fe2+ [periplasm] + H2O [cytosol] => ADP [cytosol] + Fe2+ [cytosol] + H+ [cytosol] + Phosphate [cytosol]. Iron (II) transport via ABC system (periplasm), encoded by k141_42_112 or (k141_667_4 and k141_667_5 and k141_667_6 and k141_667_7).
- Fe2+ [periplasm] + H+ [periplasm] => Fe2+ [cytosol] + H+ [cytosol]. Iron (II) transport in via proton symport (periplasm), encoded by k141_53_94.
- Fe2+ [periplasm] => Fe2+ [cytosol]. Iron (+2) transport in via permease (no H+), encoded by k141_6_22.
- 4 Fe2+ + 4 H+ + O2 => 4 Iron (Fe3+) + 2 H2O in the periplasm. Ferroxidase (EC 1.16.3.1), encoded by k141_296_58 or k141_737_11 or k141_766_2.
- ATP [cytosol] + Iron (Fe3+) [periplasm] + H2O [cytosol] => ADP [cytosol] + Iron (Fe3+) [cytosol] + H+ [cytosol] + Phosphate [cytosol]. Iron (III) transport via ABC system (periplasm to cytoplasm) (EC 3.6.3.30), encoded by k141_249_52 or (k141_249_52 and k141_88_11) or (k141_274_163 and k141_702_50) or (k141_274_163 and k141_780_4).
- 4 Cu+ + 4 H+ + O2 => 4 Copper + 2 H2O in the periplasm. Cuprous Oxidase (Cu+1) (EC 1.16.3), encoded by k141_737_11.
- Copper [periplasm] => Copper [cytosol]. Copper transport in via permease (no H+), encoded by k141_6_22.
- ATP [cytosol] + Copper [cytosol] + H2O [cytosol] => ADP [cytosol] + Copper [periplasm] + H+ [cytosol] + Phosphate [cytosol]. Copper (Cu+2) ABC transporter (periplasm) (EC 3.6.3.4), encoded by k141_42_50 or k141_671_111.
- Hydrogen cyanide + Thiosulfate => H+ + Sulfite + Thiocyanate in the periplasm. Cyanide sulfurtransferase (periplasmic) (EC 2.8.1.1), encoded by k141_249_53 or k141_40_50.
- 2-3-dihydroxybenzoylserine trimer-Fe-III [extracellular space] + H+ [periplasm] => 2-3-dihydroxybenzoylserine trimer-Fe-III [periplasm] + H+ [cytosol]. 23dhbsz3  Fe III import, encoded by (k141_280_37 and k141_413_10 and k141_413_9 and k141_445_1) or (k141_413_10 and k141_413_9 and k141_445_1 and k141_798_25).
- ATP [cytosol] + 2-3-dihydroxybenzoylserine trimer-Fe-III [periplasm] + H2O [cytosol] => ADP [cytosol] + 2-3-dihydroxybenzoylserine trimer-Fe-III [cytosol] + H+ [cytosol] + Phosphate [cytosol]. 23dhbsz3 Fe III transport via ABC system periplasm, encoded by k141_798_16 and k141_798_18 and k141_798_19 and k141_798_20.
- 2 2-3-dihydroxybenzoylserine trimer-Fe-III + NADPH => 2 2-3-dihydroxybenzoylserine trimer + 2 Fe2+ + 3 H+ + NADP+ in the cytosol. Fe(III)-(2,3-dihydroxybenzoylserine)3 reductase via NADPH, encoded by k141_6_50.
- 2-3-dihydroxybenzoylserine trimer + H2O => 2-3-dihydroxybenzoylserine dimer + 2,3-dihydroxybenzoylserine + H+ in the cytosol. 23DHBS polymer hydrolase, encoded by k141_798_24.
- 2-3-dihydroxybenzoylserine dimer + H2O => 2 2,3-dihydroxybenzoylserine + H+ in the cytosol. 23DHBS polymer hydrolase, encoded by k141_798_24.
- FADH2 + 2 2-3-dihydroxybenzoylserine trimer-Fe-III => 2 2-3-dihydroxybenzoylserine trimer + FAD + 2 Fe2+ + 4 H+ in the cytosol. Fe3dhbzs3 Fe III reduction and offloading, encoded by k141_798_24.
- 2 2-3-dihydroxybenzoylserine trimer-Fe-III + Reduced FMN => 2 2-3-dihydroxybenzoylserine trimer + 2 Fe2+ + FMN C17H19N4O9P + 4 H+ in the cytosol. Fe3dhbzs3 Fe III reduction and offloading, encoded by k141_798_24.
- 2 2-3-dihydroxybenzoylserine trimer-Fe-III + Reduced riboflavin => 2 2-3-dihydroxybenzoylserine trimer + 2 Fe2+ + 4 H+ + Riboflavin C17H20N4O6 in the cytosol. Fe3dhbzs3 Fe III reduction and offloading, encoded by k141_798_24.
- Reduced FMN + Isethionic acid + O2 => FMN C17H19N4O9P + Glycolaldehyde + H2O + H+ + Sulfite in the cytosol. FMNH2-dependent monooxygenase (EC 1.14.14.5), encoded by k141_570_72.
- Reduced FMN + Methanesulfonate + O2 => Formaldehyde + FMN C17H19N4O9P + H2O + H+ + Sulfite in the cytosol. FMNH2-dependent monooxygenase (methanesulfonate) (EC 1.14.14.34, 1.14.14.5), encoded by k141_570_72.
- Ethanesulfonate + Reduced FMN + O2 => Acetaldehyde + FMN C17H19N4O9P + H2O + H+ + Sulfite in the cytosol. FMNH2-dependent monooxygenase (ethanesulfonate), encoded by k141_570_72.
- Butanesulfonate + Reduced FMN + O2 => Butanal + FMN C17H19N4O9P + H2O + H+ + Sulfite in the cytosol. FMNH2-dependent monooxygenase (butanesulfonate) (EC 1.14.14.5), encoded by k141_570_72.
- Reduced FMN + O2 + Sulfoacetate => FMN C17H19N4O9P + Glyoxylate + H2O + H+ + Sulfite in the cytosol. FMNH2-dependent monooxygenase (sulfoacetate), encoded by k141_570_72.
- 2 Fe(III)dicitrate + NADPH => 4 Citrate + 2 Fe2+ + H+ + NADP+ in the cytosol. Ferric-dicitrate reductase via nadph, encoded by k141_6_50.
- ATP [cytosol] + Fe(III)dicitrate [periplasm] + H2O [cytosol] => ADP [cytosol] + 2 Citrate [cytosol] + Iron (Fe3+) [cytosol] + H+ [cytosol] + Phosphate [cytosol]. Iron transport from ferric-dicitrate via ABC system (periplasm), encoded by k141_737_39 or (k141_169_3 and k141_169_4) or (k141_737_39 and k141_737_40 and k141_737_41) or (k141_747_4 and k141_747_5 and k141_747_6 and k141_747_7).
- ATP [cytosol] + Ferric 2,3-dihydroxybenzoylserine [periplasm] + H2O [cytosol] => ADP [cytosol] + Ferric 2,3-dihydroxybenzoylserine [cytosol] + H+ [cytosol] + Phosphate [cytosol]. Ferric 2,3-dihydroxybenzoylserine transport via ABC system (periplasm), encoded by k141_798_16 and k141_798_18 and k141_798_19 and k141_798_20.
- Ferric 2,3-dihydroxybenzoylserine => 2,3-dihydroxybenzoylserine + Iron (Fe3+) in the cytosol. Release of Fe(III) from ferric 2,3-dihydroxybenzoylserine, no gene assigned.
- ATP [cytosol] + Fe(III)hydroxamate [periplasm] + H2O [cytosol] => ADP [cytosol] + Fe(III)hydroxamate [cytosol] + H+ [cytosol] + Phosphate [cytosol]. Ferric-dicitrate transport via ABC system (periplasm), encoded by k141_737_39 and k141_737_40 and k141_737_41.
- 2 Fe(III)hydroxamate + Reduced FMN => 2 Fe2+ + 2 Fe(III)hydoxamate, unloaded + FMN C17H19N4O9P + 2 H+ in the cytosol. Fe(III)hydroxamate reductase, no gene assigned.
- Fe(III)hydoxamate, unloaded [cytosol] + H+ [periplasm] => Fe(III)hydoxamate, unloaded [periplasm] + H+ [cytosol]. Fe(III)hydroxamate unloaded secretion, no gene assigned.
- Fe(III)hydoxamate, unloaded [periplasm] + H+ [periplasm] => Fe(III)hydoxamate, unloaded [extracellular space] + H+ [cytosol]. Fe(III)hydroxamate unloaded secretion (extracellular), no gene assigned.
- ATP [cytosol] + Fe-enterobactin [periplasm] + H2O [cytosol] => ADP [cytosol] + Fe-enterobactin [cytosol] + H+ [cytosol] + Phosphate [cytosol]. Fe-enterobactin transport via ABC system (periplasm) (EC 3.6.3.34), encoded by k141_798_16 and k141_798_18 and k141_798_19 and k141_798_20.
- Fe-enterobactin + 3 H2O => 3 2,3-dihydroxybenzoylserine + Iron (Fe3+) + 2 H+ in the cytosol. Enterochelin Esterase (Fe containing), encoded by k141_798_24.
- Fe-enterobactin + H2O + H+ => 2-3-dihydroxybenzoylserine trimer-Fe-III in the cytosol. Enterochelin Esterase (Fe containing), encoded by k141_798_24.
- FADH2 + 2 Fe-enterobactin => 2 Enterochelin + FAD + 2 Fe2+ + 2 H+ in the cytosol. Fe-enterobactin reduction (Fe(III)-unloading), encoded by k141_798_24.
- Enterochelin + 3 H2O => 3 2,3-dihydroxybenzoylserine + 2 H+ in the cytosol. Enterochelin Esterase (EC 3.1.1), encoded by k141_798_24.
- Enterochelin + H2O => 2-3-dihydroxybenzoylserine trimer in the cytosol. Enterobactin hydrolase, encoded by k141_798_24.
- 2 Fe-enterobactin + Reduced FMN => 2 Enterochelin + 2 Fe2+ + FMN C17H19N4O9P + 2 H+ in the cytosol. Fe-enterobactin reduction (Fe(III)-unloading), encoded by k141_798_24.
- 2 Fe-enterobactin + Reduced riboflavin => 2 Enterochelin + 2 Fe2+ + 2 H+ + Riboflavin C17H20N4O6 in the cytosol. Fe-enterobactin reduction (Fe(III)-unloading), encoded by k141_798_24.
- 2 Fe-enterobactin + NADPH => 2 Enterochelin + 2 Fe2+ + H+ + NADP+ in the cytosol. Fe-enterobactin reduction via nadph, encoded by k141_6_50.
- Enterochelin [periplasm] + H+ [periplasm] => Enterochelin [extracellular space] + H+ [cytosol]. Enterochelin transport (secretion periplasm), encoded by k141_6_18.
- ATP [cytosol] + Generic ferrioxamine-Fe-III [periplasm] + H2O [cytosol] => ADP [cytosol] + Generic ferrioxamine-Fe-III [cytosol] + H+ [cytosol] + Phosphate [cytosol]. Ferroxamine transport via ABC system (periplasm), encoded by k141_737_39 or (k141_169_3 and k141_169_4) or (k141_737_39 and k141_737_40 and k141_737_41).
- FADH2 + 2 Generic ferrioxamine-Fe-III => FAD + 2 Fe2+ + 2 Ferroxamine minus Fe(3) + 2 H+ in the cytosol. Ferroxamine reductase, encoded by k141_471_76 or k141_865_40.
- Ferroxamine minus Fe(3) [cytosol] + H+ [periplasm] => Ferroxamine minus Fe(3) [periplasm] + H+ [cytosol]. Ferroxamine (minus Fe3) secretion (to periplasm), no gene assigned.
- Ferroxamine minus Fe(3) [periplasm] + H+ [periplasm] => Ferroxamine minus Fe(3) [extracellular space] + H+ [cytosol]. Ferroxamine (minus Fe3) secretion (to extracellular), no gene assigned.
- 2 Generic ferrioxamine-Fe-III + Reduced FMN => 2 Fe2+ + 2 Ferroxamine minus Fe(3) + FMN C17H19N4O9P + 2 H+ in the cytosol. Ferroxamine reductase, encoded by k141_471_76 or k141_865_40.
- 2 Generic ferrioxamine-Fe-III + Reduced riboflavin => 2 Fe2+ + 2 Ferroxamine minus Fe(3) + 2 H+ + Riboflavin C17H20N4O6 in the cytosol. Ferroxamine reductase, encoded by k141_471_76 or k141_865_40.
- Hydrogen sulfide + 2 O2 => 2 H+ + Sulfate in the cytosol. Hydrogen sulfide oxidation, spontaneous (no gene).
- ATP [cytosol] + H2O [cytosol] + Mercury charged 2 [cytosol] => ADP [cytosol] + H+ [cytosol] + Mercury charged 2 [periplasm] + Phosphate [cytosol]. Mercury (Hg+2) ABC transporter (periplasm), encoded by k141_42_50.
- H+ [periplasm] + Mercury charged 2 [cytosol] => H+ [cytosol] + Mercury charged 2 [periplasm]. Mercury (Hg+2) transport out via proton antiport (periplasm), encoded by k141_400_25.
- Magnesium [periplasm] => Magnesium [cytosol]. Magnesium (+2) transport in via diffusion, encoded by k141_40_16 or k141_471_49.
- ATP [cytosol] + H2O [cytosol] + Magnesium [periplasm] => ADP [cytosol] + H+ [cytosol] + Magnesium [cytosol] + Phosphate [cytosol]. Magnesium (Mg+2) ABC transporter (ubtake, periplasm) (EC 3.6.3.2), encoded by k141_42_12 or k141_478_42.
- ATP [cytosol] + H2O [cytosol] + Molybdate [periplasm] => ADP [cytosol] + H+ [cytosol] + Molybdate [cytosol] + Phosphate [cytosol]. Molybdate transport via ABC system (periplasm) (EC 3.6.3.29), encoded by k141_53_74 or (k141_53_73 and k141_53_74) or (k141_274_161 and k141_274_162 and k141_274_163) or (k141_53_73 and k141_53_74 and k141_53_75) or (k141_274_160 and k141_274_161 and k141_274_162 and k141_274_163) or (k141_274_161 and k141_274_162 and k141_274_163 and k141_400_28).
- Nitrous oxide [periplasm] <=> Nitrous oxide [cytosol]. Nitrious oxide transport (diffusion), spontaneous (no gene).
- 3 H+ [periplasm] + 2 Sodium [cytosol] => 3 H+ [cytosol] + 2 Sodium [periplasm]. Sodium proton antiporter (H:NA is 1.5) (periplasm), encoded by k141_824_21.
- 2 H+ [periplasm] + Sodium [cytosol] => 2 H+ [cytosol] + Sodium [periplasm]. Sodium proton antiporter (H:NA is 2) (periplasm), encoded by k141_702_1.
- H+ [periplasm] + Sodium [cytosol] => H+ [cytosol] + Sodium [periplasm]. Sodium transport out via proton antiport (cytoplasm to periplasm), encoded by k141_42_172 or k141_54_3 or k141_671_104 or k141_824_27 or k141_824_54 or k141_864_64.
- Ammonium [periplasm] <=> Ammonium [cytosol]. Ammonia reversible transport (periplasm), encoded by k141_671_78 (can also be spontaneous).
- Nitric oxide [periplasm] <=> Nitric oxide [cytosol]. NO transport (diffusion), spontaneous (no gene).
- O2 [periplasm] <=> O2 [cytosol]. O2 transport via diffusion (periplasm), spontaneous (no gene).
- H+ [periplasm] + Phosphate [periplasm] => H+ [cytosol] + Phosphate [cytosol]. Phosphate reversible transport via symport (periplasm), encoded by k141_413_26 or k141_42_29.
- Phosphate [cytosol] => Phosphate [periplasm]. Phosphate export via facillated diffusion (periplasm), encoded by k141_461_59.
- ATP [cytosol] + H2O [cytosol] + Phosphate [periplasm] => ADP [cytosol] + H+ [cytosol] + 2 Phosphate [cytosol]. Phosphate transport via ABC system (uptake, periplasm) (EC 3.6.3.27), encoded by (k141_439_2 and k141_439_3 and k141_439_4) or (k141_439_2 and k141_439_3 and k141_439_4 and k141_439_5) or (k141_439_2 and k141_439_3 and k141_439_4 and k141_439_5 and k141_810_2).
- ATP [cytosol] + H2O [cytosol] + Salmochelin-S4-Fe-III [periplasm] => ADP [cytosol] + H+ [cytosol] + Phosphate [cytosol] + Salmochelin-S4-Fe-III [cytosol]. Salmochelin S4 Fe III transport via ABC system periplasm, encoded by k141_798_16 and k141_798_18 and k141_798_19 and k141_798_20.
- Reduced FMN + 2 Salmochelin-S4-Fe-III => 2 Fe2+ + FMN C17H19N4O9P + 4 H+ + 2 Salmochelin-S4 in the cytosol. Salmochelin S4 Fe III reduction Fe III unloading, no gene assigned.
- H+ [periplasm] + Salmochelin-S4 [periplasm] => H+ [cytosol] + Salmochelin-S4 [extracellular space]. Salmochelin S4 transport secretion periplasm, no gene assigned.
- Selenite [extracellular space] <=> Selenite [cytosol]. Selenite transport via diffusion, cytosol, no gene assigned.
- ATP [cytosol] + H2O [cytosol] + Selenate [periplasm] => ADP [cytosol] + H+ [cytosol] + Phosphate [cytosol] + Selenate [cytosol]. Selenatenate transport via ABC system (periplasm), encoded by (k141_274_161 and k141_274_163 and k141_400_28) or (k141_501_4 and k141_501_5 and k141_501_6) or (k141_570_70 and k141_570_71 and k141_570_73) or (k141_274_160 and k141_274_161 and k141_274_162 and k141_274_163) or (k141_274_161 and k141_274_162 and k141_274_163 and k141_400_28).
- Menaquinol 8 + Selenate => H2O + Menaquinone 8 + Selenite in the cytosol. Selenate reductase, encoded by k141_283_76 or (k141_338_11 and k141_338_12) or (k141_338_10 and k141_338_11 and k141_338_12 and k141_338_9).
- 2 H+ [periplasm] + Selenate [periplasm] => 2 H+ [cytosol] + Selenate [cytosol]. Selenate transport via proton symport (periplasm), encoded by k141_274_160 and k141_274_161 and k141_274_162 and k141_274_163.
- ATP [cytosol] + H2O [cytosol] + Selenite [periplasm] => ADP [cytosol] + H+ [cytosol] + Phosphate [cytosol] + Selenite [cytosol]. Selenite ABC transporter (periplasm), encoded by (k141_274_160 and k141_274_161 and k141_274_162 and k141_274_163) or (k141_274_161 and k141_274_162 and k141_274_163 and k141_400_28).
- H+ [periplasm] + Selenite [periplasm] => H+ [cytosol] + Selenite [cytosol]. Selenite transport via proton symport (periplasm), encoded by k141_274_160 and k141_274_161 and k141_274_162 and k141_274_163.
- H+ [periplasm] + Sulfate [periplasm] => H+ [cytosol] + Sulfate [cytosol]. Sulfate transport in via proton symport (periplasm to cytoplasm), encoded by k141_274_171 or k141_824_42.
- ATP [cytosol] + H2O [cytosol] + Sulfate [periplasm] => ADP [cytosol] + H+ [cytosol] + Phosphate [cytosol] + Sulfate [cytosol]. Sulfate transport via ABC system (periplasm) (EC 3.6.3.25), encoded by (k141_274_161 and k141_274_162 and k141_274_163) or (k141_53_73 and k141_53_74 and k141_53_75) or (k141_274_160 and k141_274_161 and k141_274_162 and k141_274_163) or (k141_274_161 and k141_274_162 and k141_274_163 and k141_400_28).
- ATP [cytosol] + H2O [cytosol] + Thiosulfate [periplasm] => ADP [cytosol] + H+ [cytosol] + Phosphate [cytosol] + Thiosulfate [cytosol]. Thiosulfate transport via ABC system (periplasm) (EC 3.6.3.25), encoded by (k141_274_161 and k141_274_162 and k141_274_163) or (k141_274_160 and k141_274_161 and k141_274_162 and k141_274_163) or (k141_274_161 and k141_274_162 and k141_274_163 and k141_400_28).
- ATP [cytosol] + Cadmium [cytosol] + H2O [cytosol] => ADP [cytosol] + Cadmium [periplasm] + H+ [cytosol] + Phosphate [cytosol]. Cadmium (Cd+2) ABC transporter (periplasm) (EC 3.6.3.3, 3.6.3.46), encoded by k141_42_50.
- Cadmium [periplasm] => Cadmium [cytosol]. Cadmium (+2) transport in via permease (no H+), encoded by k141_6_22.
- Cadmium [cytosol] + H+ [periplasm] => Cadmium [periplasm] + H+ [cytosol]. Cadmium (Cd+2) transport out via proton antiport (periplasm), encoded by k141_400_25 or k141_53_86.
- 2 Chloride [cytosol] + H+ [periplasm] => 2 Chloride [periplasm] + H+ [cytosol]. Chloride transport out via proton antiport (2:1) (periplasm), encoded by k141_338_14 or k141_737_43.
- Chloride [periplasm] => Chloride [cytosol]. Chloride ion transport in via diffusion (periplasm), encoded by k141_338_14.
- ATP [cytosol] + Co2+ [cytosol] + H2O [cytosol] => ADP [cytosol] + Co2+ [periplasm] + H+ [cytosol] + Phosphate [cytosol]. Cobalt (Co+2) ABC transporter (periplasm), encoded by k141_42_50 or (k141_271_1 and k141_570_86).
- Co2+ [periplasm] => Co2+ [cytosol]. Cobalt transport in via permease (no H+), encoded by k141_40_16 or k141_471_49 or k141_6_22.
- Co2+ [cytosol] + H+ [periplasm] => Co2+ [periplasm] + H+ [cytosol]. Cobalt (Co+2) transport out via proton antiport (periplasm), encoded by k141_400_25 or k141_53_86.
- ATP [cytosol] + Co2+ [periplasm] + H2O [cytosol] => ADP [cytosol] + Co2+ [cytosol] + H+ [cytosol] + Phosphate [cytosol]. Cobalt II transport via ABC system periplasm I, encoded by k141_271_1 or k141_280_81 or (k141_271_1 and k141_570_86).
- ATP [cytosol] + H2O [cytosol] + Potassium [periplasm] => ADP [cytosol] + H+ [cytosol] + Potassium [cytosol] + Phosphate [cytosol]. Potassium ABC transporter (periplasm) (EC 3.6.3.10, 3.6.3.12), encoded by (k141_349_2 and k141_349_3 and k141_349_4) or (k141_349_2 and k141_349_3 and k141_349_4 and k141_349_5).
- H+ [periplasm] + Potassium [cytosol] => H+ [cytosol] + Potassium [periplasm]. Potassium transport out via proton antiport (periplasm), encoded by k141_42_172 or k141_53_194 or k141_671_104 or k141_702_31 or k141_824_27 or k141_824_54 or k141_864_64.
- H+ [periplasm] + Potassium [periplasm] => H+ [cytosol] + Potassium [cytosol]. Potassium transport in via proton symport (periplasm), encoded by k141_296_11 or k141_439_28 or k141_824_86 or (k141_296_11 and k141_40_67) or (k141_296_11 and k141_471_81) or (k141_296_11 and k141_40_67 and k141_471_81).
- H+ [periplasm] + Manganese [cytosol] => H+ [cytosol] + Manganese [periplasm]. Manganese (Mn+2) transport out via proton antiport (periplasm), encoded by k141_400_25 or k141_53_86.
- Manganese [periplasm] => Manganese [cytosol]. Manganese transport in via permease (no H+), encoded by k141_6_22.
- ATP [cytosol] + H2O [cytosol] + Manganese [periplasm] => ADP [cytosol] + H+ [cytosol] + Manganese [cytosol] + Phosphate [cytosol]. Manganese Mn2 transport via ABC system periplasm (EC 3.6.3.35), encoded by k141_249_171 or (k141_249_171 and k141_249_172) or (k141_667_5 and k141_667_6 and k141_667_7) or (k141_667_4 and k141_667_5 and k141_667_6 and k141_667_7).
- ATP [cytosol] + H2O [cytosol] + Nickel [cytosol] => ADP [cytosol] + H+ [cytosol] + Nickel [periplasm] + Phosphate [cytosol]. Nickle (Ni+2) ABC transporter (periplasm) (EC 3.6.3.24), encoded by k141_42_39 or k141_42_40 or k141_42_50.
- Nickel [periplasm] => Nickel [cytosol]. Nickel (+2) transport in via permease (no H+), encoded by k141_40_16 or k141_471_49.
- H+ [periplasm] + Nickel [cytosol] => H+ [cytosol] + Nickel [periplasm]. Nickle (Ni+2) transport out via proton antiport (periplasm), encoded by k141_400_25 or k141_53_86.
- ATP [cytosol] + H2O [cytosol] + Nickel [periplasm] => ADP [cytosol] + H+ [cytosol] + Nickel [cytosol] + Phosphate [cytosol]. Nickel transport via ABC system (uptake, periplasm) (EC 3.6.3.24), encoded by k141_42_43 or k141_478_42 or (k141_271_1 and k141_570_86) or (k141_42_39 and k141_42_40 and k141_42_41 and k141_42_42 and k141_42_43).
- H+ [periplasm] + Nitrite [periplasm] => H+ [cytosol] + Nitrite [cytosol]. Nitrite transport in via proton symport, reversible (periplasm), encoded by k141_42_155 or k141_53_125 or k141_699_2 or k141_824_62.
- Nitrite [cytosol] + Nitrate [periplasm] => Nitrite [periplasm] + Nitrate [cytosol]. Nitrate transport in via nitrite antiport (periplasm), encoded by k141_699_2 or k141_824_62.
- ATP [cytosol] + H2O [cytosol] + Zinc [cytosol] => ADP [cytosol] + H+ [cytosol] + Phosphate [cytosol] + Zinc [periplasm]. Zinc (Zn+2) ABC transporter, efflux (periplasm) (EC 3.6.3.5), encoded by k141_42_50.
- Zinc [periplasm] => Zinc [cytosol]. Zinc transport in via permease (no H+), encoded by k141_6_22.
- H+ [periplasm] + Zinc [cytosol] => H+ [cytosol] + Zinc [periplasm]. Zinc (Zn+2) transport out via proton antiport (periplasm), encoded by k141_400_25 or k141_53_86.
- ATP [cytosol] + H2O [cytosol] + Zinc [periplasm] => ADP [cytosol] + H+ [cytosol] + Phosphate [cytosol] + Zinc [cytosol]. Zinc (Zn+2) transport via ABC system (periplasm) (EC 3.6.3.5), encoded by k141_249_171 or (k141_249_170 and k141_249_172) or (k141_249_171 and k141_249_172) or (k141_249_170 and k141_249_171 and k141_249_172).

Subsystem: Inorganic Ion Transport and Metabolism